BiGGr 562_50520: Reactions with no subsystem
Organism: Escherichia coli (genome 562.50520)
19 reactions and 32 genes.

- Ecoli_panGEMs__C16463 + H2O => pGpG(3-) in the cytosol. cyclic bis(3'->5')diguanylate 3'-guanylylhydrolase, encoded by ((((((IGLLOCOK_01389 and IGLLOCOK_00238) and IGLLOCOK_01819) and IGLLOCOK_02021) and IGLLOCOK_03210) and IGLLOCOK_03793) and IGLLOCOK_04623) and IGLLOCOK_00654.
- Ecoli_panGEMs__C11478 + (S)-S-adenosyl-L-methionine => Ecoli_panGEMs__C04728 + S-adenosyl-L-homocysteine zwitterion in the cytosol. S-adenosyl-L-methionine:tRNA 5-(aminomethyl)-2-thiouridylate N-methyltransferase, encoded by IGLLOCOK_01965.
- Ecoli_panGEMs__C00821 + (S)-S-adenosyl-L-methionine <=> Ecoli_panGEMs__C03391 + S-adenosyl-L-homocysteine zwitterion in the cytosol. S-adenosyl-L-methionine:adenine in DNA N6-methyltransferase, encoded by IGLLOCOK_04112.
- Ecoli_panGEMs__cph4 => Ecoli_panGEMs__nh4 + 7-carboxylato-7-deazaguanine in the cytosol. 6-carboxy-5,6,7,8-tetrahydropterin ammonia-lyase, encoded by IGLLOCOK_02379.
- Ecoli_panGEMs__acoa + L-glutamine => Ecoli_panGEMs__C02716 + coenzyme A(4-) in the cytosol. acyl-CoA:L-glutamine N-acyltransferase, encoded by IGLLOCOK_02458.
- Ecoli_panGEMs__C22293 + H2O => acetate + cytidine in the cytosol. N4-acetylcytidine amidohydrolase, encoded by IGLLOCOK_02534.
- Ecoli_panGEMs__C03798 => Ecoli_panGEMs__C03633 in the cytosol. peptidylproline cis-trans-isomerase, encoded by ((((IGLLOCOK_03012 and IGLLOCOK_03029) and IGLLOCOK_03479) and IGLLOCOK_03940) and IGLLOCOK_04200) and IGLLOCOK_04700.
- 2 Ecoli_panGEMs__focytcc553 + Ecoli_panGEMs__h2o2 => 2 Ecoli_panGEMs__ficytc + 2 H2O in the cytosol. ferrocytochrome-c:hydrogen-peroxide oxidoreductase, encoded by IGLLOCOK_03199.
- acetyl-CoA(4-) + L-phenylalanine zwitterion => Ecoli_panGEMs__C03519 + coenzyme A(4-) in the cytosol. acetyl-CoA:L-phenylalanine N-acetyltransferase, encoded by IGLLOCOK_03105.
- Ecoli_panGEMs__C16638 + Selenophosphate + H2O => Ecoli_panGEMs__sectrna + 2 phosphate in the cytosol. selenophosphate:O-phospho-L-seryl-tRNASec selenium transferase, encoded by IGLLOCOK_03281.
- Ecoli_panGEMs__C21171 + H2O => Ecoli_panGEMs__C08362 + Ecoli_panGEMs__C21172 in the cytosol. [Wnt]-O-(9Z)-hexadec-9-enoyl-L-serine acylhydrolase, encoded by IGLLOCOK_03921 and IGLLOCOK_00074.
- Ecoli_panGEMs__G10599 + Ecoli_panGEMs__G10618 => Ecoli_panGEMs__G00008 + Ecoli_panGEMs__G10622 in the cytosol. dolichyl beta-D-glucosyl-phosphate:alpha-D-Glc-(1->3)-alpha-D-Glc-(1->3)-alpha-D-Man-(1->2)-alpha-D-Man-(1->2)-alpha-D-Man-(1->3)-[alpha-D-Man-(1->2)-alpha-D-Man-(1->3)-[alpha-D-Man-(1->2)-alpha-D-Man-(1->6)]-alpha-D-Man-(1->6)]-beta-D-Man-(1->4)-beta-D-GlcNAc-(1->4)-alpha-D-GlcNAc-diphosphodolichol alpha-1,2-glucosyltransferase (configuration-retaining), encoded by IGLLOCOK_04531.
- Ecoli_panGEMs__cdpdag_cho + Ecoli_panGEMs__pglyc_cho => Ecoli_panGEMs__clpn_cho + cytidine 5'-monophosphate(2-) in the cytosol. CDP-diacylglycerol:phosphatidylglycerol diacylglycerolphosphotransferase (CMP-forming), encoded by IGLLOCOK_00489.
- glyceraldehyde 3-phosphate(2-) + NAD(1-) + phosphate <=> 3-phosphonato-D-glyceroyl phosphate(4-) + hydron + NADH(2-) in the cytosol. glyceraldehyde-3-phosphate dehydrogenase, encoded by IGLLOCOK_00943.
- Ecoli_panGEMs__h2co3 + ATP(4-) + hydron + L-threonine zwitterion => Ecoli_panGEMs__C20641 + H2O + diphosphate(3-) in the cytosol. ATP:L-threonyl,HCO3- adenylyltransferase, encoded by IGLLOCOK_02961.
- Ecoli_panGEMs__C17324 + Ecoli_panGEMs__C20641 => Ecoli_panGEMs__C20751 + adenosine 5'-monophosphate(2-) in the cytosol. L-threonylcarbamoyladenylate:adenine37 in tRNA N6-L-threonylcarbamoyltransferase, encoded by IGLLOCOK_02757.
- glutathionate(1-) => Ecoli_panGEMs__5oxpro + L-cysteinylglycine zwitterion in the cytosol. glutathione gamma-glutamyl cyclotransferase (5-oxo-L-proline producing), encoded by IGLLOCOK_00712.
- Ecoli_panGEMs__C11516 + H2O => Ecoli_panGEMs__manglyc + phosphate in the cytosol. 2-O-(alpha-D-mannosyl)-3-phosphoglycerate phosphohydrolase, encoded by IGLLOCOK_01526.
- ATP(4-) + D-ribulose => ADP(3-) + D-ribulose 5-phosphate(2-) in the cytosol. ATP:D-ribulose 5-phosphotransferase, encoded by IGLLOCOK_02405.

Genes: IGLLOCOK_01389, IGLLOCOK_00238, IGLLOCOK_01819, IGLLOCOK_02021, IGLLOCOK_03210, IGLLOCOK_03793, IGLLOCOK_04623, IGLLOCOK_00654, IGLLOCOK_01965, IGLLOCOK_02379, IGLLOCOK_02458, IGLLOCOK_02534, IGLLOCOK_02757, IGLLOCOK_02961, IGLLOCOK_03012, IGLLOCOK_03029, IGLLOCOK_03479, IGLLOCOK_03940, IGLLOCOK_04200, IGLLOCOK_04700, IGLLOCOK_03199, IGLLOCOK_03105, IGLLOCOK_03281, IGLLOCOK_03921, IGLLOCOK_00074, IGLLOCOK_04531, IGLLOCOK_00489, IGLLOCOK_00943, IGLLOCOK_00712, IGLLOCOK_01526, IGLLOCOK_04112, IGLLOCOK_02405